A KEGG organism pathway
Organism: Myotis lucifugus (little brown bat) (Eukaryotes > Animals > Mammals > Chiroptera)
Projected from a reference pathway through KEGG orthologs, so not all of it need apply to this organism.

Reaction sequence 1:
(1) Oxaloacetate + Acetyl-CoA => Citrate. Citrate + CoA <=> Acetyl-CoA + H2O + Oxaloacetate (R00351, EC 2.3.3.1). Catalysed by citrate synthase: CS (102433896).
(2) Citrate => Isocitrate. Citrate <=> cis-Aconitate + H2O (R01325, EC 4.2.1.3). Catalysed by aconitate hydratase: ACO2 (102427882), ACO1 (102431315). Then: Isocitrate <=> cis-Aconitate + H2O (R01900, EC 4.2.1.3). Catalysed by aconitate hydratase: ACO2, ACO1. Alternatively: Citrate <=> Isocitrate (R01324, EC 4.2.1.3). Catalysed by aconitate hydratase: ACO2, ACO1.
(3) Isocitrate => 2-Oxoglutarate. Isocitrate + NADP+ <=> Oxalosuccinate + NADPH + H+ (R01899, EC 1.1.1.42). Catalysed by isocitrate dehydrogenase: IDH2 (102421663), IDH1 (102432786). Then: Oxalosuccinate <=> 2-Oxoglutarate + CO2 (R00268, EC 1.1.1.42). Catalysed by isocitrate dehydrogenase: IDH2, IDH1. Alternatively: Isocitrate + NADP+ <=> 2-Oxoglutarate + CO2 + NADPH + H+ (R00267, EC 1.1.1.42). Catalysed by isocitrate dehydrogenase: IDH2, IDH1. Alternatively: Isocitrate + NAD+ <=> 2-Oxoglutarate + CO2 + NADH + H+ (R00709, EC 1.1.1.41). Catalysed by isocitrate dehydrogenase (NAD+): IDH3A (102421469), IDH3G (102424277), IDH3B (102429219), 102435877.

Further reactions:
* 3-Methyl-2-oxobutanoic acid <=> L-Valine. L-Valine + 2-Oxoglutarate <=> 3-Methyl-2-oxobutanoic acid + L-Glutamate (R01214, EC 2.6.1.42). Catalysed by branched-chain amino acid aminotransferase: BCAT2 (102432196), BCAT1 (102433669).
* (S)-3-Methyl-2-oxopentanoic acid <=> L-Isoleucine. L-Isoleucine + 2-Oxoglutarate <=> (S)-3-Methyl-2-oxopentanoic acid + L-Glutamate (R02199, EC 2.6.1.42). Catalysed by branched-chain amino acid aminotransferase: BCAT2, BCAT1.
* L-Glutamate => N-Acetyl-L-glutamate. Acetyl-CoA + L-Glutamate <=> CoA + N-Acetyl-L-glutamate (R00259, EC 2.3.1.1). Catalysed by N-acetylglutamate synthase: NAGS (102426917).
* N-Acetylornithine => L-Ornithine. N-Acetylornithine + H2O <=> Acetate + L-Ornithine (R00669, EC 3.5.1.14). Catalysed by aminoacylase: ACY1 (102430285).
* 2-Oxoglutarate <=> L-Glutamate. L-Alanine + 2-Oxoglutarate <=> Pyruvate + L-Glutamate (R00258, EC 2.6.1.2). Catalysed by alanine transaminase: GPT (102417488), GPT2 (102433121).
* Links 2-Oxoglutarate + L-Phenylalanine and L-Glutamate + Phenylpyruvate. L-Phenylalanine + 2-Oxoglutarate <=> Phenylpyruvate + L-Glutamate (R00694, EC 2.6.1.1). Catalysed by aspartate aminotransferase, cytoplasmic: GOT1 (102422174), GOT1L1 (102434585); aspartate aminotransferase, mitochondrial: GOT2 (102424646).
* Links 2-Oxoglutarate + L-Tyrosine and L-Glutamate + 3-(4-Hydroxyphenyl)pyruvate. L-Tyrosine + 2-Oxoglutarate <=> 3-(4-Hydroxyphenyl)pyruvate + L-Glutamate (R00734, EC 2.6.1.1). Catalysed by aspartate aminotransferase, cytoplasmic: GOT1, GOT1L1; aspartate aminotransferase, mitochondrial: GOT2.
* 2-Oxoglutarate => Succinyl-CoA. 2-Oxoglutarate + CoA + NAD+ <=> Succinyl-CoA + CO2 + NADH + H+ (R08549, EC 1.2.1.105). Catalysed by 2-oxoglutarate dehydrogenase E1 component: OGDH (102425844), OGDHL (102426833); dihydrolipoyl dehydrogenase: DLD (102438609); 2-oxoglutarate dehydrogenase E2 component (dihydrolipoamide succinyltransferase): DLST (102426316).
* 2-Oxoadipate => Glutaryl-CoA. 2-Oxoadipate + CoA + NAD+ <=> Glutaryl-CoA + CO2 + NADH + H+ (R01933, EC 1.2.1.-). Catalysed by dihydrolipoyl dehydrogenase: DLD; 2-oxoglutarate dehydrogenase E2 component (dihydrolipoamide succinyltransferase): DLST; 2-oxoadipate dehydrogenase E1 component: DHTKD1 (102420365).
* Pyruvate => Acetyl-CoA. Pyruvate + CoA + NAD+ <=> Acetyl-CoA + CO2 + NADH + H+ (R00209, EC 1.2.1.104). Catalysed by pyruvate dehydrogenase E1 component subunit alpha: PDHA2 (102428851), PDHA1 (102436339); pyruvate dehydrogenase E1 component subunit beta: PDHB (102429536); dihydrolipoyl dehydrogenase: DLD; pyruvate dehydrogenase E2 component (dihydrolipoyllysine-residue acetyltransferase): DLAT (102438729).
* 3-Methyl-2-oxobutanoic acid => 2-Methylpropanoyl-CoA. 3-Methyl-2-oxobutanoic acid + CoA + NAD+ <=> 2-Methylpropanoyl-CoA + CO2 + NADH + H+ (R01210, EC 1.2.1.25). Catalysed by 2-oxoisovalerate dehydrogenase E1 component subunit alpha: BCKDHA (102429047); 2-oxoisovalerate dehydrogenase E1 component subunit beta: BCKDHB (102423382); dihydrolipoyl dehydrogenase: DLD; 2-oxoisovalerate dehydrogenase E2 component (dihydrolipoyl transacylase): DBT (102424366).
* 2-Oxobutanoate <=> (S)-2-Aminobutanoate. (S)-2-Aminobutanoate + 2-Oxoglutarate <=> 2-Oxobutanoate + L-Glutamate (R10991, EC 2.6.1.42). Catalysed by branched-chain amino acid aminotransferase: BCAT2, BCAT1.
* 2-Oxobutanoate <=> (S)-2-Aminobutanoate. L-Alanine + 2-Oxobutanoate <=> Pyruvate + (S)-2-Aminobutanoate (R10992, EC 2.6.1.44). Catalysed by alanine-glyoxylate transaminase / (R)-3-amino-2-methylpropionate-pyruvate transaminase: AGXT2 (102424294).
* (S)-3-Methyl-2-oxopentanoic acid => (S)-2-Methylbutanoyl-CoA. (S)-3-Methyl-2-oxopentanoic acid + CoA + NAD+ <=> (S)-2-Methylbutanoyl-CoA + CO2 + NADH + H+ (R03171, EC 1.2.1.25). Catalysed by 2-oxoisovalerate dehydrogenase E1 component subunit alpha: BCKDHA; 2-oxoisovalerate dehydrogenase E1 component subunit beta: BCKDHB; dihydrolipoyl dehydrogenase: DLD; 2-oxoisovalerate dehydrogenase E2 component (dihydrolipoyl transacylase): DBT.
* Oxaloacetate <=> L-Aspartate. L-Aspartate + 2-Oxoglutarate <=> Oxaloacetate + L-Glutamate (R00355, EC 2.6.1.1). Catalysed by aspartate aminotransferase, cytoplasmic: GOT1, GOT1L1; aspartate aminotransferase, mitochondrial: GOT2.
* 4-Methyl-2-oxopentanoate <=> L-Leucine. L-Leucine + 2-Oxoglutarate <=> 4-Methyl-2-oxopentanoate + L-Glutamate (R01090, EC 2.6.1.42). Catalysed by branched-chain amino acid aminotransferase: BCAT2, BCAT1.
* 4-Methyl-2-oxopentanoate => 3-Methylbutanoyl-CoA. 4-Methyl-2-oxopentanoate + CoA + NAD+ <=> 3-Methylbutanoyl-CoA + CO2 + NADH + H+ (R01651, EC 1.2.1.25). Catalysed by 2-oxoisovalerate dehydrogenase E1 component subunit alpha: BCKDHA; 2-oxoisovalerate dehydrogenase E1 component subunit beta: BCKDHB; dihydrolipoyl dehydrogenase: DLD; 2-oxoisovalerate dehydrogenase E2 component (dihydrolipoyl transacylase): DBT.
* L-Alanine <=> Pyruvate. L-Alanine + Glyoxylate <=> Pyruvate + Glycine (R00369, EC 2.6.1.44). Catalysed by alanine-glyoxylate transaminase / (R)-3-amino-2-methylpropionate-pyruvate transaminase: AGXT2; alanine-glyoxylate transaminase / serine-glyoxylate transaminase / serine-pyruvate transaminase: AGXT (102416821).
* Links 2-Oxo-5-methylthiopentanoic acid and Homomethionine. 2-Oxo-5-methylthiopentanoic acid + L-Amino acid <=> Homomethionine + 2-Oxo acid (R08622, EC 2.6.1.-). Catalysed by branched-chain amino acid aminotransferase: BCAT2, BCAT1.
* Links 2-Oxo-6-methylthiohexanoic acid and Dihomomethionine. 2-Oxo-6-methylthiohexanoic acid + L-Amino acid <=> Dihomomethionine + 2-Oxo acid (R08626, EC 2.6.1.-). Catalysed by branched-chain amino acid aminotransferase: BCAT2, BCAT1.

The pathway described above: 2-Oxocarboxylic acid metabolism - Myotis lucifugus (little brown bat)
KEGG pathway mlf01210
Class: Pathway map

2-Oxocarboxylic acids, also called 2-oxo acids and alpha-keto acids, are the most elementary set of metabolites that includes pyruvate (2-oxopropanoate), 2-oxobutanoate, oxaloacetate (2-oxosuccinate) and 2-oxoglutarate. This diagram illustrates the architecture of chain extension and modification reaction modules for 2-oxocarboxylic acids. The chain extension module RM001 is a tricarboxylic pathway where acetyl-CoA derived carbon is used to extend the chain length by one. The chain modification modules RM002 (including RM032) and RM033, together with a reductive amination step (RC00006 or RC00036), generate basic and branched-chain amino acids, respectively. The modification module RM030 is used in the biosynthesis of glucosinolates, a class of plant secondary metabolites, for conversion to oxime followed by addition of thio-glucose moiety. Furthermore, the chain extension from 2-oxoadipate to 2-oxosuberate is followed by coenzyme B biosynthesis in methonogenic archaea.

Modules complete in this genome:
* Citrate cycle, first carbon oxidation, oxaloacetate => 2-oxoglutarate (M00010)
* Pyruvate oxidation, pyruvate => acetyl-CoA (M00307)
